Cardiolipin Biosynthesis CL(a-13:0/i-13:0/i-19:0/i-20:0) (SMP0045823, PW046729)

Organism: Homo sapiens
Category: Disease

Description
Cardiolipin (CL) is an important component of the inner mitochondrial membrane where it constitutes about 20% of the total lipid composition. It is essential for the optimal function of numerous enzymes that are involved in mitochondrial energy metabolism. (Wikipedia) Cardiolipin biosynthesis occurs mainly in the mitochondria, but there also exists an alternative synthesis route for CDP-diacylglycerol that takes place in the endoplasmic reticulum. This second route may supplement this pathway. All membrane-localized enzymes are coloured dark green in the image. First, dihydroxyacetone phosphate (or glycerone phosphate) from glycolysis is used by the cytosolic enzyme glycerol-3-phosphate dehydrogenase [NAD(+)] to synthesize sn-glycerol 3-phosphate. Second, the mitochondrial outer membrane enzyme glycerol-3-phosphate acyltransferase esterifies an acyl-group to the sn-1 position of sn-glycerol 3-phosphate to form 1-acyl-sn-glycerol 3-phosphate (lysophosphatidic acid or LPA). Third, the enzyme 1-acyl-sn-glycerol-3-phosphate acyltransferase converts LPA into phosphatidic acid (PA or 1,2-diacyl-sn-glycerol 3-phosphate) by esterifying an acyl-group to the sn-2 position of the glycerol backbone. PA is then transferred to the inner mitochondrial membrane to continue cardiolipin synthesis. Fourth, magnesium-dependent phosphatidate cytidylyltransferase catalyzes the conversion of PA into CDP-diacylglycerol. Fifth, CDP-diacylglycerol--glycerol-3-phosphate 3-phosphatidyltransferase synthesizes phosphatidylglycerophosphate (PGP). Sixth, phosphatidylglycerophosphatase and protein-tyrosine phosphatase dephosphorylates PGP to form phosphatidylglycerol (PG). Last, cardiolipin synthase catalyzes the synthesis of cardiolipin by transferring a phosphatidyl group from a second CDP-diacylglycerol to PG. It requires a divalent metal cation cofactor. Newly synthesized cardiolipins undergo remodeling, a process carried out by the enzyme tafazzin. A mutated tafazzin gene disrupts this post-synthetic remodeling and causes Barth syndrome (BTHS), an X-linked human disease (PMID: 16973164). BTHS patients seem to lack acyl specificity and consequently, many potential cardiolipin species can exist (PMID: 16226238).

Proteins
Phosphatidate cytidylyltransferase 2 (CDS2, O95674); Cardiolipin synthase (CRLS1, Q9UJA2); CDP-diacylglycerol--glycerol-3-phosphate 3-phosphatidyltransferase, mitochondrial (PGS1, Q32NB8); Glycerol-3-phosphate acyltransferase 1, mitochondrial (GPAM, Q9HCL2); Glycerol-3-phosphate dehydrogenase [NAD(+)], cytoplasmic (GPD1, P21695); Phosphatidylglycerophosphatase and protein-tyrosine phosphatase 1 (PTPMT1, Q8WUK0); 1-acyl-sn-glycerol-3-phosphate acyltransferase epsilon (AGPAT5, Q9NUQ2)

Metabolites
Anteisotridecanoyl-CoA; CDP-DG(a-13:0/i-13:0); CDP-DG(i-19:0/i-20:0); CL(a-13:0/i-13:0/i-19:0/i-20:0); Coenzyme A; Cytidine monophosphate; Cytidine triphosphate; Dihydroxyacetone phosphate; Glycerol 3-phosphate; Hydrogen Ion; Isotridecanoyl-CoA; LPA(a-13:0/0:0); NAD; NADH; PA(a-13:0/i-13:0); PG(a-13:0/i-13:0); PGP(a-13:0/i-13:0); Phosphate; Pyrophosphate; Water

Steps
1. NADH + Dihydroxyacetone phosphate + Hydrogen Ion => NAD + Glycerol 3-phosphate; catalysed by Glycerol-3-phosphate dehydrogenase [NAD(+)], cytoplasmic (GPD1)
2. Anteisotridecanoyl-CoA + Glycerol 3-phosphate => Coenzyme A + LPA(a-13:0/0:0); catalysed by Glycerol-3-phosphate acyltransferase 1, mitochondrial (GPAM)
3. LPA(a-13:0/0:0) + Isotridecanoyl-CoA => Coenzyme A + PA(a-13:0/i-13:0); catalysed by 1-acyl-sn-glycerol-3-phosphate acyltransferase epsilon (AGPAT5)
4. Cytidine triphosphate + PA(a-13:0/i-13:0) => CDP-DG(a-13:0/i-13:0) + Pyrophosphate; catalysed by Phosphatidate cytidylyltransferase 2 (CDS2); EC 2.7.7.41
5. CDP-DG(a-13:0/i-13:0) + Glycerol 3-phosphate => Cytidine monophosphate + PGP(a-13:0/i-13:0); catalysed by CDP-diacylglycerol--glycerol-3-phosphate 3-phosphatidyltransferase, mitochondrial (PGS1); EC 2.7.8.5
6. PGP(a-13:0/i-13:0) + Water => PG(a-13:0/i-13:0) + Phosphate; catalysed by Phosphatidylglycerophosphatase and protein-tyrosine phosphatase 1 (PTPMT1)
7. CDP-DG(i-19:0/i-20:0) + PG(a-13:0/i-13:0) => CL(a-13:0/i-13:0/i-19:0/i-20:0) + Cytidine monophosphate; catalysed by Cardiolipin synthase (CRLS1)

Linked pathways
Glycolysis via Dihydroxyacetone phosphate

References
PMID 16678169, PMID 21173190, PMID 22409430, PMID 18238778, PMID 16460752, PMID 24549054, PMID 7772607, PMID 14702039, PMID 17974005